Cardiolipin Biosynthesis CL(12:0/12:0/i-14:0/16:0) (SMP0263700)

Organism: Mus musculus
Category: Metabolite Pathway / Metabolic

Description
Cardiolipin (CL) is an important component of the inner mitochondrial membrane where it constitutes about 20% of the total lipid composition. It is essential for the optimal function of numerous enzymes that are involved in mitochondrial energy metabolism (Wikipedia). Cardiolipin biosynthesis occurs mainly in the mitochondria, but there also exists an alternative synthesis route for CDP-diacylglycerol that takes place in the endoplasmic reticulum. This second route may supplement this pathway. All membrane-localized enzymes are coloured dark green in the image. First, dihydroxyacetone phosphate (or glycerone phosphate) from glycolysis is used by the cytosolic enzyme glycerol-3-phosphate dehydrogenase [NAD(+)] to synthesize sn-glycerol 3-phosphate. Second, the mitochondrial outer membrane enzyme glycerol-3-phosphate acyltransferase esterifies an acyl-group to the sn-1 position of sn-glycerol 3-phosphate to form 1-acyl-sn-glycerol 3-phosphate (lysophosphatidic acid or LPA). Third, the enzyme 1-acyl-sn-glycerol-3-phosphate acyltransferase converts LPA into phosphatidic acid (PA or 1,2-diacyl-sn-glycerol 3-phosphate) by esterifying an acyl-group to the sn-2 position of the glycerol backbone. PA is then transferred to the inner mitochondrial membrane to continue cardiolipin synthesis. Fourth, magnesium-dependent phosphatidate cytidylyltransferase catalyzes the conversion of PA into CDP-diacylglycerol. Fifth, CDP-diacylglycerol--glycerol-3-phosphate 3-phosphatidyltransferase synthesizes phosphatidylglycerophosphate (PGP). Sixth, phosphatidylglycerophosphatase and protein-tyrosine phosphatase dephosphorylates PGP to form phosphatidylglycerol (PG). Last, cardiolipin synthase catalyzes the synthesis of cardiolipin by transferring a phosphatidyl group from a second CDP-diacylglycerol to PG. It requires a divalent metal cation cofactor.

References
PMID 3027100, PMID 3755721, PMID 3015943, PMID 1721057, PMID 16682971, PMID 16141072